SRR9220773.asm1 (Gibbons-Lab/2021_microbiome_course_data): Pyruvate metabolism
Organism: an organism or community that the file does not name
11 reactions and 13 genes.
The model file names no subsystems; reactions are grouped by the subsystem or pathway that their identifiers have in BiGG, VMH, KEGG or MetaCyc, so a group may be only a fragment of its pathway.

1. Acetate kinase, EC 2.7.2.1, 2.7.2.15
   Acetate + ATP <-> Acetyl phosphate + ADP  (cytosol)
   Genes: k141_20_338 or k141_20_535

2. Phosphotransacetylase, EC 2.3.1.8
   Acetyl-CoA + Phosphate <-> Acetyl phosphate + Coenzyme A  (cytosol)
   Genes: k141_20_339

3. Alcohol dehydrogenase (L-lactaldehyde), EC 1.1.1.21, 1.1.1.6, 1.1.1.78
   L-Lactaldehyde + Nicotinamide adenine dinucleotide <-> H+ + Methylglyoxal + Nicotinamide adenine dinucleotide - reduced  (cytosol)
   Genes: k141_20_210

4. Aldose reductase (acetol)
   Acetol cytosol + H+ + Nicotinamide adenine dinucleotide phosphate - reduced -> (S)-Propane-1,2-diol + Nicotinamide adenine dinucleotide phosphate  (cytosol)
   Genes: k141_15_77 or k141_20_757

5. Lactate racemase, EC 5.1.2.1
   L-Lactate <-> D-Lactate  (cytosol)
   Genes: k141_22_96

6. D-lactate dehydrogenase, EC 1.1.1.28
   D-Lactate + Nicotinamide adenine dinucleotide <-> H+ + Nicotinamide adenine dinucleotide - reduced + Pyruvate  (cytosol)
   Genes: k141_20_769

7. Pyruvate formate lyase, EC 2.3.1.54
   Coenzyme A + Pyruvate -> Acetyl-CoA + Formate  (cytosol)
   Genes: k141_20_14 or (k141_20_14 and k141_20_15)

8. Acetaldehyde dehydrogenase (acetylating), EC 1.2.1.10
   Acetaldehyde + Coenzyme A + Nicotinamide adenine dinucleotide <-> Acetyl-CoA + H+ + Nicotinamide adenine dinucleotide - reduced  (cytosol)
   Genes: k141_20_545 or k141_20_757

9. Sodium transport out via ABC system, EC 3.6.3.15, 3.6.3.7
   ATP [cytosol] + H2O [cytosol] + Sodium [cytosol] -> ADP [cytosol] + H+ [cytosol] + Sodium [extracellular space] + Phosphate [cytosol]
   Genes: k141_22_25

10. Alcohol dehydrogenase  reverse rxn  acetaldehyde   ethanol, EC 1.1.1.1, 1.1.1.71
   Acetaldehyde + H+ + Nicotinamide adenine dinucleotide - reduced <-> Ethanol + Nicotinamide adenine dinucleotide  (cytosol)
   Genes: k141_20_210 or k141_20_666

11. Alcohol dehydrogenase (ethanol), EC 1.1.1.1, 1.1.1.71
   Ethanol + Nicotinamide adenine dinucleotide <-> Acetaldehyde + H+ + Nicotinamide adenine dinucleotide - reduced  (cytosol)
   Genes: k141_20_210 or k141_20_545 or k141_20_666 or k141_20_757

Genes: k141_20_545, k141_20_757, k141_20_338, k141_20_535, k141_20_210, k141_20_666, k141_15_77, k141_20_769, k141_22_96, k141_22_25, k141_20_14, k141_20_15, k141_20_339